Glycolysis/gluconeogenesis in Acinetobacter baumannii OIFC074
Subsystem of AGORA2 Acinetobacter baumannii OIFC074, a genome-scale metabolic model of Acinetobacter baumannii OIFC074, version 2.01. It holds 25 reactions and 33 genes.

1. alcohol dehydrogenase (ethanol), EC 1.1.1.1, 1.1.1.71
   Ethanol + NAD+ ⇌ Acetaldehyde + H+ + NADH  (cytosol)
   Genes: ACIN5074_RS05750 or ACIN5074_RS20590 or ACIN5074_RS18700 or ACIN5074_RS21140

2. Aldehyde Dehydrogenase (Acetaldehyde, NAD), EC 1.2.1.3, 1.2.1.5
   Acetaldehyde + H2O + NAD+ → Acetate + 2 H+ + NADH  (cytosol)
   Genes: ACIN5074_RS07655 or ACIN5074_RS22150 or ACIN5074_RS20450 or ACIN5074_RS18715 or ACIN5074_RS16335 or ACIN5074_RS16060

3. Acetyl Coenzyme A Synthetase, EC 6.2.1.1
   Acetate + ATP + CoA → Acetyl-CoA + AMP + Diphosphate  (cytosol)
   Genes: ACIN5074_RS09035

4. pyruvate dehydrogenase (dihydrolipoamide) reversible, EC 2.3.1.12
   S-Acetyldihydrolipoamide + CoA ⇌ Acetyl-CoA + dihydrolipoamide  (cytosol)
   Genes: ACIN5074_RS08945 or ACIN5074_RS10915

5. pyruvate dehydrogenase (dihydrolipoamide dehydrogenase), EC 1.8.1.4
   dihydrolipoamide + NAD+ → H+ + lipoamide + NADH  (cytosol)
   Genes: ACIN5074_RS14180 or ACIN5074_RS20510 or ACIN5074_RS10910

6. Thiamin diphosphate carboxylase
   Acetaldehyde + Thiamine diphosphate ⇌ Hydroxy ethyl Thiamin diphosphate  (cytosol)
   Genes: ACIN5074_RS20460

7. aldehyde dehydrogenase D glyceraldehyde NAD
   D-Glyceraldehyde + H2O + NAD+ → D-glycerate + 2 H+ + NADH  (cytosol)
   Genes: ACIN5074_RS07655 or ACIN5074_RS22150 or ACIN5074_RS20450 or ACIN5074_RS18715 or ACIN5074_RS16335 or ACIN5074_RS16060

8. Enolase, EC 4.2.1.11
   D-Glycerate 2-phosphate ⇌ H2O + Phosphoenolpyruvate  (cytosol)
   Genes: 903901.3.1776_3.peg

9. Pyruvate Kinase, EC 2.7.1.40
   ADP + H+ + Phosphoenolpyruvate → ATP + Pyruvate  (cytosol)

10. L-Lactate Dehydrogenase, EC 1.1.1.27
   L-lactate + NAD+ ⇌ H+ + NADH + Pyruvate  (cytosol)
   Genes: ACIN5074_RS17130

11. phosphoenolpyruvate synthase, EC 2.7.9.2
   ATP + H2O + Pyruvate → AMP + 2 H+ + Phosphoenolpyruvate + phosphate  (cytosol)
   Genes: ACIN5074_RS19030

12. fructose-1-phosphate kinase, EC 2.7.1.56
   ATP + D-Fructose 1-phosphate → ADP + D-Fructose 1,6-bisphosphate + H+  (cytosol)
   Genes: ACIN5074_RS13240 and unknown gene

13. Fructose-Bisphosphate Aldolase, EC 4.1.2.13
   D-Fructose 1,6-bisphosphate ⇌ Dihydroxyacetone phosphate + Glyceraldehyde 3-phosphate  (cytosol)
   Genes: 903901.3.1436_5.peg

14. Triose-Phosphate Isomerase, EC 5.3.1.1
   Dihydroxyacetone phosphate ⇌ Glyceraldehyde 3-phosphate  (cytosol)
   Genes: 903901.3.249_45.peg

15. Glyceraldehyde-3-Phosphate Dehydrogenase, EC 1.2.1.12, 1.2.1.59
   Glyceraldehyde 3-phosphate + NAD+ + phosphate ⇌ 3-Phospho-D-glyceroyl phosphate + H+ + NADH  (cytosol)
   Genes: 903901.3.1522_11.peg or 903901.3.734_13.peg

16. D-Glyceraldehyde-3-phosphate:NADP+ oxidoreductase(phosphorylating), EC 1.2.1.13, 1.2.1.59
   Glyceraldehyde 3-phosphate + NADP+ + phosphate ⇌ 3-Phospho-D-glyceroyl phosphate + H+ + NADPH  (cytosol)
   Genes: 903901.3.3144_15.peg or 903901.3.734_13.peg

17. Phosphoglycerate Kinase, EC 2.7.2.3
   3-Phospho-D-glycerate + ATP ⇌ 3-Phospho-D-glyceroyl phosphate + ADP  (cytosol)
   Genes: 903901.3.1438_30.peg

18. Fructose-Bisphosphatase, EC 3.1.3.11
   D-Fructose 1,6-bisphosphate + H2O → D-Fructose 6-phosphate + phosphate  (cytosol)
   Genes: 903901.3.3083_8.peg

19. beta-D-Glucose 6-phosphate ketol-isomerase, EC 5.3.1.9
   beta-D-glucose 6-phosphate ⇌ D-Fructose 6-phosphate  (cytosol)
   Genes: ACIN5074_RS17110

20. Glucose-6-Phosphate Isomerase, EC 5.3.1.9
   D-Glucose 6-phosphate ⇌ D-Fructose 6-phosphate  (cytosol)
   Genes: 903901.3.2520_27.peg

21. Phosphoenolpyruvate Carboxykinase (GTP), EC 4.1.1.32
   GTP + Oxaloacetate → CO2 + GDP + Phosphoenolpyruvate  (cytosol)
   Genes: 903901.3.2644_21.peg

22. Phosphofructokinase, EC 2.7.1.11
   ATP + D-Tagatose 6-phosphate → ADP + H+ + D-Tagatose 1,6-biphosphate  (cytosol)
   Genes: ACIN5074_RS13240 and unknown gene

23. Phosphoglycerate Mutase, EC 5.4.2.1, 5.4.2.11, 5.4.2.12
   D-Glycerate 2-phosphate ⇌ 3-Phospho-D-glycerate  (cytosol)
   Genes: 903901.3.3726_34.peg

24. Phosphoglucomutase, EC 5.4.2.2, 5.4.2.5, 5.4.2.8
   D-Glucose 1-phosphate ⇌ D-Glucose 6-phosphate  (cytosol)
   Genes: ACIN5074_RS04975

25. alpha-D-Glucose 6-phosphate ketol-isomerase, EC 5.3.1.9
   D-Glucose 6-phosphate ⇌ beta-D-glucose 6-phosphate  (cytosol)
   Genes: ACIN5074_RS17110

Genes: ACIN5074_RS09035, ACIN5074_RS05750, ACIN5074_RS20590, ACIN5074_RS18700, ACIN5074_RS21140, ACIN5074_RS07655, ACIN5074_RS22150, ACIN5074_RS20450, ACIN5074_RS18715, ACIN5074_RS16335, ACIN5074_RS16060, 903901.3.1776_3.peg, 903901.3.1436_5.peg, 903901.3.3083_8.peg, ACIN5074_RS13240, ACIN5074_RS17110, 903901.3.1522_11.peg, 903901.3.734_13.peg, 903901.3.3144_15.peg, ACIN5074_RS17130, ACIN5074_RS08945, ACIN5074_RS10915, ACIN5074_RS14180, ACIN5074_RS20510, ACIN5074_RS10910, 903901.3.2644_21.peg, 903901.3.2520_27.peg, 903901.3.1438_30.peg, 903901.3.3726_34.peg, ACIN5074_RS04975, ACIN5074_RS19030, ACIN5074_RS20460, 903901.3.249_45.peg